1055532.3 (emmamglass/PATHGENN): Valine, leucine and isoleucine biosynthesis
Organism: Helicobacter pylori Aklavik86
7 reactions and 1 gene.
The model file names no subsystems; reactions are grouped by the subsystem or pathway that their identifiers have in BiGG, VMH, KEGG or MetaCyc, so a group may be only a fragment of its pathway.
Identifiers like hpyk:HPAKL86_03515 are KEGG genes, often of other species, which seem to stand in for this genome's matching genes.

reaction | equation | compartment | EC | gene rule | PMID
rxn35351_c: (R)-2,3-Dihydroxy-3-methylbutanoate:NADP+ oxidoreductase (isomerizing) | (2S)-2-hydroxy-2-methyl-3-oxobutanoate + NADPH + H+ <-> (2R)-2,3-dihydroxy-3-methylbutanoate + NADP | cytosol | 1.1.1.86 | hpyk:HPAKL86_03515 | -
rxn32500_c: (S)-2-Acetolactate methylmutase | (2S)-2-hydroxy-2-methyl-3-oxobutanoate <-> 2-Oxo-3-hydroxyisovalerate | cytosol | 1.1.1.86, 5.4.99.3 | hpyk:HPAKL86_03515 | -
rxn31783_c: (R)-2,3-Dihydroxy-3-methylbutanoate:NADP+ oxidoreductase | NADP + 2,3-Dihydroxy-isovalerate <-> NADPH + H+ + 2-Oxo-3-hydroxyisovalerate | cytosol | 1.1.1.86 | hpyk:HPAKL86_03515 | -
rxn31982_c: (R)-2,3-Dihydroxy-3-methylpentanoate:NADP+ oxidoreductase | 2,3-Dihydroxy-3-methylvalerate + NADP <-> NADPH + H+ + (R)-3-Hydroxy-3-methyl-2-oxopentanoate | cytosol | 1.1.1.86 | hpyk:HPAKL86_03515 | -
rxn32798_c: (S)-2-Aceto-2-hydroxybutanoate:NADP+ oxidoreductase (isomerizing) | 2-Aceto-2-hydroxybutanoate <-> (R)-3-Hydroxy-3-methyl-2-oxopentanoate | cytosol | 1.1.1.86, 5.4.99.3 | hpyk:HPAKL86_03515 | -
rxn03437_c: (R)-2,3-Dihydroxy-3-methylpentanoate hydro-lyase | 2,3-Dihydroxy-3-methylvalerate -> H2O + 3MOP | cytosol | 4.2.1.9 | - | -
rxn08043_c: Pyruvate:2-Oxobutanoate Acetaldehydetransferase (Decarboxylating) | Pyruvate + H+ + 2-Oxobutyrate <-> CO2 + 2-Aceto-2-hydroxybutanoate | cytosol | 2.2.1.6 | - | -